Serratia_liquefaciens_S38_bc38_testmultiplegenomes (TheMEMOLab/SalmonMicrobialGenomeAtlas_SMGA): Alanine, aspartate and glutamate metabolism
Organism: Serratia liquefaciens
20 reactions and 41 genes.
The model file names no subsystems; reactions are grouped by the subsystem or pathway that their identifiers have in BiGG, VMH, KEGG or MetaCyc, so a group may be only a fragment of its pathway.

reaction | equation | compartment | EC | gene rule | PMID
Carbon dioxide ammonia ligase ADP forming carbamate phosphorylating | 2 ATP + H2O + CO2 + Ammonium → 3 H+ + 2 ADP + Phosphate + Carbamoyl phosphate | cytosol | 6.3.4.16, 6.3.4.16- | Serratia_liquefaciens_S38_bc38__testmultiplegenomes.RAST.CDS.2271 | -
L Alanine glyoxylate aminotransferase | L-Alanine + Glyoxylate ⇌ Pyruvate + Glycine | cytosol | 2.6.1.44 | Serratia_liquefaciens_S38_bc38__testmultiplegenomes.RAST.CDS.2152 | -
L Alanine 2 oxoglutarate aminotransferase | 2-Oxoglutarate + L-Alanine ⇌ Pyruvate + L-Glutamate | cytosol | 2.6.1.2 | Serratia_liquefaciens_S38_bc38__testmultiplegenomes.RAST.CDS.4468 or Serratia_liquefaciens_S38_bc38__testmultiplegenomes.RAST.CDS.4561 | -
L Glutamate NADP plus oxidoreductase transaminating | Nicotinamide adenine dinucleotide phosphate + 2 L-Glutamate ⇌ H+ + Nicotinamide adenine dinucleotide phosphate - reduced + 2-Oxoglutarate + L-Glutamine | cytosol | 1.4.1.13 | Serratia_liquefaciens_S38_bc38__testmultiplegenomes.RAST.CDS.3593 and Serratia_liquefaciens_S38_bc38__testmultiplegenomes.RAST.CDS.3592 | -
L glutamate NAD plus oxidoreductase deaminating | H2O + Nicotinamide adenine dinucleotide + L-Glutamate ⇌ H+ + Ammonium + Nicotinamide adenine dinucleotide - reduced + 2-Oxoglutarate | cytosol | 1.4.1.2, 1.4.1.3, 1.4.1.4 | Serratia_liquefaciens_S38_bc38__testmultiplegenomes.RAST.CDS.411 or Serratia_liquefaciens_S38_bc38__testmultiplegenomes.RAST.CDS.410 | -
L Glutamate NADP plus oxidoreductase deaminating | H2O + Nicotinamide adenine dinucleotide phosphate + L-Glutamate ⇌ H+ + Ammonium + Nicotinamide adenine dinucleotide phosphate - reduced + 2-Oxoglutarate | cytosol | 1.4.1.3, 1.4.1.4 | Serratia_liquefaciens_S38_bc38__testmultiplegenomes.RAST.CDS.3593 or Serratia_liquefaciens_S38_bc38__testmultiplegenomes.RAST.CDS.3592 or (Serratia_liquefaciens_S38_bc38__testmultiplegenomes.RAST.CDS.410 or Serratia_liquefaciens_S38_bc38__testmultiplegenomes.RAST.CDS.411 or Serratia_liquefaciens_S38_bc38__testmultiplegenomes.RAST.CDS.3242) | -
L Aspartate 2 oxoglutarate aminotransferase | 2-Oxoglutarate + L-Aspartate ⇌ L-Glutamate + Oxaloacetate | cytosol | 2.6.1.1 | Serratia_liquefaciens_S38_bc38__testmultiplegenomes.RAST.CDS.2793 or Serratia_liquefaciens_S38_bc38__testmultiplegenomes.RAST.CDS.3491 or (Serratia_liquefaciens_S38_bc38__testmultiplegenomes.RAST.CDS.874 or Serratia_liquefaciens_S38_bc38__testmultiplegenomes.RAST.CDS.4522 or Serratia_liquefaciens_S38_bc38__testmultiplegenomes.RAST.CDS.1653 or Serratia_liquefaciens_S38_bc38__testmultiplegenomes.RAST.CDS.1268 or Serratia_liquefaciens_S38_bc38__testmultiplegenomes.RAST.CDS.4515 or Serratia_liquefaciens_S38_bc38__testmultiplegenomes.RAST.CDS.4139 or Serratia_liquefaciens_S38_bc38__testmultiplegenomes.RAST.CDS.4889) | -
L Glutamate ammonia ligase ADP forming | ATP + Ammonium + L-Glutamate → H+ + ADP + Phosphate + L-Glutamine | cytosol | 6.3.1.2 | Serratia_liquefaciens_S38_bc38__testmultiplegenomes.RAST.CDS.3070 or Serratia_liquefaciens_S38_bc38__testmultiplegenomes.RAST.CDS.2479 | -
L Glutamine amidohydrolase | H2O + L-Glutamine → Ammonium + L-Glutamate | cytosol | 3.5.1.2, 3.5.1.38, 6.3.5.4 | Serratia_liquefaciens_S38_bc38__testmultiplegenomes.RAST.CDS.3811 or Serratia_liquefaciens_S38_bc38__testmultiplegenomes.RAST.CDS.2354 or Serratia_liquefaciens_S38_bc38__testmultiplegenomes.RAST.CDS.4203 or Serratia_liquefaciens_S38_bc38__testmultiplegenomes.RAST.CDS.2355 | -
S 1 pyrroline 5 carboxylate NADP plus oxidoreductase | 2 H2O + Nicotinamide adenine dinucleotide phosphate + 1-Pyrroline-5-carboxylate ⇌ H+ + Nicotinamide adenine dinucleotide phosphate - reduced + L-Glutamate | cytosol | 1.5.1.12 | Serratia_liquefaciens_S38_bc38__testmultiplegenomes.RAST.CDS.5022 | -
L glutamine D fructose 6 phosphate isomerase deaminating | L-Glutamine + D-Fructose 6-phosphate ⇌ L-Glutamate + D-Glucosamine 6-phosphate | cytosol | 2.6.1.16 | Serratia_liquefaciens_S38_bc38__testmultiplegenomes.RAST.CDS.3030 | -
4 aminobutanoate 2 oxoglutarate aminotransferase | 2-Oxoglutarate + 4-Aminobutanoate ⇌ L-Glutamate + Succinic semialdehyde | cytosol | 2.6.1.19 | Serratia_liquefaciens_S38_bc38__testmultiplegenomes.RAST.CDS.3632 | -
Succinate semialdehyde NADP plus oxidoreductase | H2O + Nicotinamide adenine dinucleotide phosphate + Succinic semialdehyde → 2 H+ + Nicotinamide adenine dinucleotide phosphate - reduced + Succinate | cytosol | 1.2.1.16, 1.2.1.79 | Serratia_liquefaciens_S38_bc38__testmultiplegenomes.RAST.CDS.416 or Serratia_liquefaciens_S38_bc38__testmultiplegenomes.RAST.CDS.341 or Serratia_liquefaciens_S38_bc38__testmultiplegenomes.RAST.CDS.4879 or Serratia_liquefaciens_S38_bc38__testmultiplegenomes.RAST.CDS.3633 or Serratia_liquefaciens_S38_bc38__testmultiplegenomes.RAST.CDS.3897 | -
L aspartate L glutamine amido ligase AMP forming | ATP + H2O + L-Glutamine + L-Aspartate → 2 H+ + Diphosphate + AMP + L-Glutamate + L-Asparagine | cytosol | 6.3.5.4 | Serratia_liquefaciens_S38_bc38__testmultiplegenomes.RAST.CDS.1812 | -
L Asparagine amidohydrolase | H2O + L-Asparagine → Ammonium + L-Aspartate | cytosol | 3.5.1.1, 3.5.1.38 | Serratia_liquefaciens_S38_bc38__testmultiplegenomes.RAST.CDS.140 or (Serratia_liquefaciens_S38_bc38__testmultiplegenomes.RAST.CDS.1294 or Serratia_liquefaciens_S38_bc38__testmultiplegenomes.RAST.CDS.401) | -
L Aspartic acid oxygen oxidoreductase deaminating | H2O + O2 + L-Aspartate → Ammonium + Hydrogen peroxide + Oxaloacetate | cytosol | 1.4.3.16, 1.4.3.2 | Serratia_liquefaciens_S38_bc38__testmultiplegenomes.RAST.CDS.4176 | -
L aspartate ammonia ligase AMP forming | ATP + Ammonium + L-Aspartate → 2 H+ + Diphosphate + AMP + L-Asparagine | cytosol | 6.3.1.1, 6.3.5.4 | Serratia_liquefaciens_S38_bc38__testmultiplegenomes.RAST.CDS.3045 | -
L Aspartate ammonia lyase | L-Aspartate ⇌ Ammonium + Fumarate | cytosol | 3.5.1.38, 4.3.1.1 | Serratia_liquefaciens_S38_bc38__testmultiplegenomes.RAST.CDS.2703 | -
2 Nomega L argininosuccinate arginine lyase fumarate forming | N(omega)-(L-Arginino)succinate ⇌ Fumarate + L-Arginine | cytosol | 4.3.2.1 | Serratia_liquefaciens_S38_bc38__testmultiplegenomes.RAST.CDS.3180 | -
L Citrulline L aspartate ligase AMP forming | ATP + L-Aspartate + L-Citrulline → 2 H+ + Diphosphate + AMP + N(omega)-(L-Arginino)succinate | cytosol | 6.3.4.5 | Serratia_liquefaciens_S38_bc38__testmultiplegenomes.RAST.CDS.3179 | -

Genes: Serratia_liquefaciens_S38_bc38__testmultiplegenomes.RAST.CDS.3593, Serratia_liquefaciens_S38_bc38__testmultiplegenomes.RAST.CDS.3592, Serratia_liquefaciens_S38_bc38__testmultiplegenomes.RAST.CDS.2271, Serratia_liquefaciens_S38_bc38__testmultiplegenomes.RAST.CDS.411, Serratia_liquefaciens_S38_bc38__testmultiplegenomes.RAST.CDS.410, Serratia_liquefaciens_S38_bc38__testmultiplegenomes.RAST.CDS.3242, Serratia_liquefaciens_S38_bc38__testmultiplegenomes.RAST.CDS.3070, Serratia_liquefaciens_S38_bc38__testmultiplegenomes.RAST.CDS.2479, Serratia_liquefaciens_S38_bc38__testmultiplegenomes.RAST.CDS.3811, Serratia_liquefaciens_S38_bc38__testmultiplegenomes.RAST.CDS.2354, Serratia_liquefaciens_S38_bc38__testmultiplegenomes.RAST.CDS.4203, Serratia_liquefaciens_S38_bc38__testmultiplegenomes.RAST.CDS.2355, Serratia_liquefaciens_S38_bc38__testmultiplegenomes.RAST.CDS.4468, Serratia_liquefaciens_S38_bc38__testmultiplegenomes.RAST.CDS.4561, Serratia_liquefaciens_S38_bc38__testmultiplegenomes.RAST.CDS.2793, Serratia_liquefaciens_S38_bc38__testmultiplegenomes.RAST.CDS.3491, Serratia_liquefaciens_S38_bc38__testmultiplegenomes.RAST.CDS.874, Serratia_liquefaciens_S38_bc38__testmultiplegenomes.RAST.CDS.4522, Serratia_liquefaciens_S38_bc38__testmultiplegenomes.RAST.CDS.1653, Serratia_liquefaciens_S38_bc38__testmultiplegenomes.RAST.CDS.1268, Serratia_liquefaciens_S38_bc38__testmultiplegenomes.RAST.CDS.4515, Serratia_liquefaciens_S38_bc38__testmultiplegenomes.RAST.CDS.4139, Serratia_liquefaciens_S38_bc38__testmultiplegenomes.RAST.CDS.4889, Serratia_liquefaciens_S38_bc38__testmultiplegenomes.RAST.CDS.4176, Serratia_liquefaciens_S38_bc38__testmultiplegenomes.RAST.CDS.2152, Serratia_liquefaciens_S38_bc38__testmultiplegenomes.RAST.CDS.3045, Serratia_liquefaciens_S38_bc38__testmultiplegenomes.RAST.CDS.140, Serratia_liquefaciens_S38_bc38__testmultiplegenomes.RAST.CDS.1294, Serratia_liquefaciens_S38_bc38__testmultiplegenomes.RAST.CDS.401, Serratia_liquefaciens_S38_bc38__testmultiplegenomes.RAST.CDS.2703, Serratia_liquefaciens_S38_bc38__testmultiplegenomes.RAST.CDS.1812, Serratia_liquefaciens_S38_bc38__testmultiplegenomes.RAST.CDS.5022, Serratia_liquefaciens_S38_bc38__testmultiplegenomes.RAST.CDS.416, Serratia_liquefaciens_S38_bc38__testmultiplegenomes.RAST.CDS.341, Serratia_liquefaciens_S38_bc38__testmultiplegenomes.RAST.CDS.4879, Serratia_liquefaciens_S38_bc38__testmultiplegenomes.RAST.CDS.3633, Serratia_liquefaciens_S38_bc38__testmultiplegenomes.RAST.CDS.3897, Serratia_liquefaciens_S38_bc38__testmultiplegenomes.RAST.CDS.3030, Serratia_liquefaciens_S38_bc38__testmultiplegenomes.RAST.CDS.3180, Serratia_liquefaciens_S38_bc38__testmultiplegenomes.RAST.CDS.3632, Serratia_liquefaciens_S38_bc38__testmultiplegenomes.RAST.CDS.3179